Cardiolipin Biosynthesis CL(10:0/10:0/a-15:0/i-22:0) (SMP0175635, PW177327)

Organism: Homo sapiens
Category: Metabolic

Description:
Cardiolipin (CL) is an important component of the inner mitochondrial membrane where it constitutes about 20% of the total lipid composition. It is essential for the optimal function of numerous enzymes that are involved in mitochondrial energy metabolism (Wikipedia). Cardiolipin biosynthesis occurs mainly in the mitochondria, but there also exists an alternative synthesis route for CDP-diacylglycerol that takes place in the endoplasmic reticulum. This second route may supplement this pathway. All membrane-localized enzymes are coloured dark green in the image. First, dihydroxyacetone phosphate (or glycerone phosphate) from glycolysis is used by the cytosolic enzyme glycerol-3-phosphate dehydrogenase [NAD(+)] to synthesize sn-glycerol 3-phosphate. Second, the mitochondrial outer membrane enzyme glycerol-3-phosphate acyltransferase esterifies an acyl-group to the sn-1 position of sn-glycerol 3-phosphate to form 1-acyl-sn-glycerol 3-phosphate (lysophosphatidic acid or LPA). Third, the enzyme 1-acyl-sn-glycerol-3-phosphate acyltransferase converts LPA into phosphatidic acid (PA or 1,2-diacyl-sn-glycerol 3-phosphate) by esterifying an acyl-group to the sn-2 position of the glycerol backbone. PA is then transferred to the inner mitochondrial membrane to continue cardiolipin synthesis. Fourth, magnesium-dependent phosphatidate cytidylyltransferase catalyzes the conversion of PA into CDP-diacylglycerol. Fifth, CDP-diacylglycerol--glycerol-3-phosphate 3-phosphatidyltransferase synthesizes phosphatidylglycerophosphate (PGP). Sixth, phosphatidylglycerophosphatase and protein-tyrosine phosphatase dephosphorylates PGP to form phosphatidylglycerol (PG). Last, cardiolipin synthase catalyzes the synthesis of cardiolipin by transferring a phosphatidyl group from a second CDP-diacylglycerol to PG. It requires a divalent metal cation cofactor.

Proteins:
Glycerol-3-phosphate dehydrogenase [NAD(+)], cytoplasmic (GPD1, P21695); 1-Acyl-sn-glycerol-3-phosphate acyltransferase epsilon (AGPAT5, Q9NUQ2); Phosphatidate cytidylyltransferase 2 (CDS2, O95674); CDP-diacylglycerol--glycerol-3-phosphate 3-phosphatidyltransferase, mitochondrial (PGS1, Q32NB8); Phosphatidylglycerophosphatase and protein-tyrosine phosphatase 1 (PTPMT1, Q8WUK0); Cardiolipin synthase (CRLS1, Q9UJA2); Glycerol-3-phosphate acyltransferase

Genes in the diagram:
GPAM

Metabolites:
CDP-DG(10:0/10:0); CDP-DG(a-15:0/i-22:0); Coenzyme A; Cytidine monophosphate; Cytidine triphosphate; Decanoyl-CoA; Dihydroxyacetone phosphate; Glycerol 3-phosphate; Hydrogen Ion; LysoPA(10:0/0:0); NAD; NADH; PA(10:0/10:0); PG(16:0/16:0); PGP(10:0/10:0); Phosphate; Pyrophosphate; Water

Reactions among these elements:
1. Dihydroxyacetone phosphate + NADH => Glycerol 3-phosphate + NAD; enzyme: Glycerol-3-phosphate dehydrogenase [NAD(+)], cytoplasmic (GPD1)
2. Decanoyl-CoA + Glycerol 3-phosphate => Coenzyme A + LysoPA(10:0/0:0); enzyme: Glycerol-3-phosphate acyltransferase (GPAM), glycerol-3-phosphate acyltransferase
3. LysoPA(10:0/0:0) + Decanoyl-CoA => Coenzyme A + PA(10:0/10:0); enzyme: 1-Acyl-sn-glycerol-3-phosphate acyltransferase epsilon

References:
PMID 16678169, PMID 21173190, PMID 22409430, PMID 18238778, PMID 16460752, PMID 24549054, PMID 7772607, PMID 14702039, PMID 17974005